AGORA2 Escherichia coli 2872800: Fatty acid biosynthesis
Organism: Escherichia coli 2872800
3 reactions and 2 genes.

reaction | equation | compartment | EC | gene rule | PMID
3-Hydroxy-OPC4-CoA :NAD+ Oxidoreductase | 3-Hydroxy-OPC4-CoA + NAD+ <-> 3-Oxo-OPC4-CoA + H+ + NADH | cytosol | - | EC2872800_RS10910 or EC2872800_RS02845 | -
3-Hydroxy-OPC6-CoA:NAD+ Oxidoreductase | 3-Hydroxy-OPC6-CoA + NAD+ <-> 3-Oxo-OPC6-CoA + H+ + NADH | cytosol | - | EC2872800_RS10910 or EC2872800_RS02845 | -
3-Hydroxy-OPC8-CoA:NAD+ Oxidoreductase | 3-Hydroxy-OPC8-CoA + NAD+ <-> 3-Oxo-OPC8-CoA + H+ + NADH | cytosol | - | EC2872800_RS10910 or EC2872800_RS02845 | -